One subsystem of GCF_000203855.3_ASM20385v3_genomic (zimmmermann-kogadeeva-group/GEMsembler), a genome-scale metabolic model of an organism or community that the file does not name: 10 reactions and 45 genes.

1. ATP phosphohydrolase (protein-secreting), EC 7.6.2.2, 3.6.3.44
   H2O + ATP → Phosphate + H+ + ADP  (cytosol)
   Genes: (NC_004567.2_2138630_2137137 or NC_004567.2_1967600_1966341) and NC_004567.2_2136117_2134726 and NC_004567.2_2137077_2136145 and NC_004567.2_707220_710027 and (NC_004567.2_3253970_3252870 or NC_004567.2_157079_158173 or NC_004567.2_686502_687260 or NC_004567.2_1218930_1219829 or NC_004567.2_685756_686493) and (NC_004567.2_1026509_1028152 or NC_004567.2_3269351_3271048 or NC_004567.2_3267799_3269331 or NC_004567.2_2159076_2157292 or NC_004567.2_2702723_2700963) and NC_004567.2_314290_315066 and (NC_004567.2_376442_378445 or NC_004567.2_1150248_1152122 or NC_004567.2_415370_416065 or NC_004567.2_2160887_2159166 or NC_004567.2_2540622_2541503 or NC_004567.2_1461425_1462546 or NC_004567.2_2704446_2702731 or NC_004567.2_663149_661638 or NC_004567.2_2573051_2571327 or NC_004567.2_2640946_2639405 or NC_004567.2_2228905_2227253 or NC_004567.2_152585_153862 or NC_004567.2_1692213_1690738 or NC_004567.2_656115_655372 or NC_004567.2_744895_745617 or NC_004567.2_811866_812600 or NC_004567.2_1345131_1345865 or NC_004567.2_684788_685657 or NC_004567.2_2254209_2252677 or NC_004567.2_2861735_2862466 or NC_004567.2_1589215_1588265 or NC_004567.2_2090003_2089380 or NC_004567.2_130876_129323 or NC_004567.2_336051_336761 or NC_004567.2_2574859_2573081 or NC_004567.2_2588419_2586842)
   KEGG R00086; MetaNetX MNXR96131

2. UDP-N-acetyl-D-glucosamine 2-epimerase, EC 5.1.3.14
   H2O + UDP-N-acetylglucosamine → UDP + N-Acetyl-D-mannosamine  (cytosol)
   Genes: NC_004567.2_1069694_1070797
   KEGG R00414; MetaNetX MNXR105025

3. UDP-N-acetyl-D-glucosamine 2-epimerase, EC 5.1.3.14
   UDP-N-acetylglucosamine ⇌ UDP-N-acetyl-D-mannosamine  (cytosol)
   Genes: NC_004567.2_1069694_1070797
   MetaNetX MNXR105024

4. N-acetyl-D-mannosamine N-acetylmannosaminohydrolase, EC 5.1.3.14
   H2O + UDP-N-acetyl-D-mannosamine → UDP + N-Acetyl-D-mannosamine  (cytosol)
   Genes: NC_004567.2_1069694_1070797
   MetaNetX MNXR107680

5. UDP-N-acetyl-D-mannosamine:N-acetyl-beta-D-glucosaminyldiphosphoundecaprenol beta-1,4-N-acetylmannosaminyltransferase, EC 2.4.1.187
   UDP-N-acetyl-D-mannosamine + Undecaprenyl diphospho N-acetyl-glucosamine ⇌ UDP + N-Acetyl-beta-D-mannosaminyl-1,4-N-acetyl-D- glucosaminyldiphosphoundecaprenol  (cytosol)
   Genes: NC_004567.2_520400_519687
   MetaNetX MNXR109685

6. CTP:sn-glycerol-3-phosphate cytidylyltransferase, EC 2.7.7.39
   CTP + Glycerol-3-phosphate ⇌ PPi + CDPglycerol  (cytosol)
   KEGG R00856; MetaNetX MNXR99872

7. Teichoic acid (unsubstituted) export, EC 7.5.2.4, 3.6.3.40
   Prenol-45n teichoic acid + Peptidoglycan polymer (n-1 subunits) ⇌ H+ + Undecaprenylphosphate + glycerol teichoic acid (n=45), linked, unsubstituted  (cytosol)
   Genes: NC_004567.2_314290_315066

8. UDP-N-acetyl-D-glucosamine:undecaprenyl-phosphate N-acetyl-D-glucosamine phosphotransferase, EC 2.7.8.33
   UDP-N-acetylglucosamine + Undecaprenylphosphate ⇌ UMP + Undecaprenyl diphospho N-acetyl-glucosamine  (cytosol)
   Genes: NC_004567.2_669305_670363

9. Teichoic acid (glucose substituted) export, EC 7.5.2.4, 3.6.3.40
   Prenol-45n teichoic acid-glucose substituted + Peptidoglycan polymer (n-1 subunits) ⇌ H+ + Undecaprenylphosphate + glycerol teichoic acid (n=45), linked, glucose substituted  (cytosol)
   Genes: NC_004567.2_314290_315066

10. Teichoic acid (D-alanine substituted) export, EC 7.5.2.4, 3.6.3.40
   Peptidoglycan polymer (n-1 subunits) + Prenol-45n teichoic acid-alanine substituted ⇌ H+ + Undecaprenylphosphate + glycerol teichoic acid (n=45), linked, D-ala substituted  (cytosol)
   Genes: NC_004567.2_314290_315066

Genes: NC_004567.2_2138630_2137137, NC_004567.2_1967600_1966341, NC_004567.2_2136117_2134726, NC_004567.2_2137077_2136145, NC_004567.2_707220_710027, NC_004567.2_3253970_3252870, NC_004567.2_157079_158173, NC_004567.2_686502_687260, NC_004567.2_1218930_1219829, NC_004567.2_685756_686493, NC_004567.2_1026509_1028152, NC_004567.2_3269351_3271048, NC_004567.2_3267799_3269331, NC_004567.2_2159076_2157292, NC_004567.2_2702723_2700963, NC_004567.2_314290_315066, NC_004567.2_376442_378445, NC_004567.2_1150248_1152122, NC_004567.2_415370_416065, NC_004567.2_2160887_2159166, NC_004567.2_2540622_2541503, NC_004567.2_1461425_1462546, NC_004567.2_2704446_2702731, NC_004567.2_663149_661638, NC_004567.2_2573051_2571327, NC_004567.2_2640946_2639405, NC_004567.2_2228905_2227253, NC_004567.2_152585_153862, NC_004567.2_1692213_1690738, NC_004567.2_656115_655372, NC_004567.2_744895_745617, NC_004567.2_811866_812600, NC_004567.2_1345131_1345865, NC_004567.2_684788_685657, NC_004567.2_2254209_2252677, NC_004567.2_2861735_2862466, NC_004567.2_1589215_1588265, NC_004567.2_2090003_2089380, NC_004567.2_130876_129323, NC_004567.2_336051_336761, NC_004567.2_2574859_2573081, NC_004567.2_2588419_2586842, NC_004567.2_1069694_1070797, NC_004567.2_520400_519687, NC_004567.2_669305_670363

Subsystem: poly(ribitol phosphate) wall teichoic acid biosynthesis II (S. aureus)